One subsystem of Path2Models BMID000000142214, a genome-scale metabolic model of Vibrio cholerae serotype O1 (strain ATCC 39541 / Ogawa 395 / O395): 25 reactions and 45 genes.
The model assigns no subsystems; reactions are grouped by the KEGG pathway of their KEGG reaction, so a group may be only a fragment of its pathway. Arrows are two-way because the pipeline did not curate directions.

reaction | equation | compartment | EC | gene rule | PMID
isocitrate hydro-lyase (cis-aconitate-forming) | H2O + cis-aconitate(3-) ⇌ isocitrate(3-) | intracellular | 4.2.1.3 | VC395_0621 or VC395_1457 | -
isocitrate glyoxylate-lyase (succinate-forming) | isocitrate(3-) ⇌ succinate(2-) + glyoxylate | intracellular | 4.1.3.1 | VC395_0753 | -
L-Serine:glyoxylate aminotransferase | L-serine + glyoxylate ⇌ glycine + 3-hydroxypyruvate | intracellular | 2.6.1.45 | VC395_0436 or VC395_0956 or VC395_A0315 | -
5,10-Methylenetetrahydrofolate:glycine hydroxymethyltransferase | (6R)-5,10-methylenetetrahydrofolate + H2O + glycine ⇌ L-serine + (6S)-5,6,7,8-tetrahydrofolate | intracellular | 2.1.2.1 | VC395_0956 or VC395_A0315 or VC395_A0317 or MetaCyc_GI4W_560_MONOMER or MetaCyc_GI4W_3812_MONOMER | -
10-Formyltetrahydrofolate amidohydrolase | H2O + 10-formyltetrahydrofolate(2-) ⇌ H(+) + formate + (6S)-5,6,7,8-tetrahydrofolate | intracellular | 3.5.1.10 | VC395_2107 or MetaCyc_GI4W_1662_MONOMER | -
Formate:NAD+ oxidoreductase | formate + NAD(+) ⇌ NADH(2-) + CO(2) | intracellular | 1.2.1.2 | VC395_1630 or VC395_1631 or VC395_1632 or MetaCyc_GI4W_1210_MONOMER | -
glycine synthase | glycine + (6S)-5,6,7,8-tetrahydrofolate + NAD(+) ⇌ NADH(2-) + CO(2) + NH4(+) + (6R)-5,10-methylenetetrahydrofolate | intracellular | 1.4.4.2, 1.8.1.4, 2.1.2.10 | VC395_A0314 or VC395_A0317 or MetaCyc_GI4W_2056_MONOMER | -
Formate:ferricytochrome-b1 oxidoreductase | H(+) + CO(2) + ferrocytochrome b1 ⇌ formate + ferricytochrome b1 | intracellular | 1.2.2.1 | MetaCyc_GI4W_1210_MONOMER | -
N-Formyl-L-glutamate amidohydrolase | formate + L-glutamate ⇌ N-formyl-L-glutamate(2-) + H2O | intracellular | 3.5.1.68 | - | -
(S)-malate:NAD+ oxidoreductase | H(+) + NADH(2-) + oxaloacetate ⇌ NAD(+) + (S)-malate | intracellular | 1.1.1.299, 1.1.1.37, 1.1.1.38 | VC395_0476 or MetaCyc_GI4W_2845_MONOMER | -
acetyl-CoA:glyoxylate C-acetyltransferase (thioester-hydrolysing, carboxymethyl-forming) | H2O + acetyl-CoA(4-) + glyoxylate ⇌ H(+) + CoA + (S)-malate | intracellular | 2.3.3.9, 4.1.3.2 | VC395_0751 or VC395_A0982 or MetaCyc_GI4W_366_MONOMER or MetaCyc_GI4W_3147_MONOMER | -
(R)-Glycerate:NAD+ oxidoreductase | H(+) + NADH(2-) + 2-hydroxy-3-oxopropanoate ⇌ D-glycerate + NAD(+) | intracellular | 1.1.1.-, 1.1.1.60 | - | -
ATP:(R)-glycerate 3-phosphotransferase | H(+) + 3-phospho-D-glycerate + ADP ⇌ D-glycerate + ATP | intracellular | 2.7.1.31 | VC395_A0928 | -
(R)-Glycerate:NADP+ oxidoreductase | H(+) + 2-hydroxy-3-oxopropanoate + NADPH ⇌ D-glycerate + NADP(+) | intracellular | 1.1.1.60 | MetaCyc_GI4W_2988_MONOMER | -
(R)-3-Hydroxybutanoyl-CoA:NADP+ oxidoreductase | H(+) + acetoacetyl-CoA(4-) + NADPH ⇌ (R)-3-hydroxybutanoyl-CoA(4-) + NADP(+) | intracellular | 1.1.1.36 | VC395_A0621 | -
(3R)-3-Hydroxybutanoyl-CoA hydro-lyase | H2O + crotonoyl-CoA(4-) ⇌ (R)-3-hydroxybutanoyl-CoA(4-) | intracellular | 1.1.1.36, 4.2.1.55 | MetaCyc_GI4W_1644_MONOMER | -
L-Glutamate:ammonia ligase (ADP-forming) | H(+) + L-glutamine zwitterion + ADP + phosphate ⇌ NH4(+) + ATP + L-glutamate | intracellular | 6.3.1.2 | VC395_2858 or VC395_0498 or MetaCyc_GI4W_2377_MONOMER | -
Glycine:2-oxoglutarate aminotransferase | 2-oxoglutarate + glycine ⇌ glyoxylate + L-glutamate | intracellular | 2.6.1.4, 2.6.1.44 | VC395_0436 | -
L-glutamate:ferredoxin oxidoreductase (transaminating) | 2 H(+) + 2 reduced ferredoxin + 2-oxoglutarate + L-glutamine zwitterion ⇌ 2 oxidized ferredoxin + 2 L-glutamate | intracellular | 1.4.7.1 | MetaCyc_GI4W_2020_MONOMER | -
4-hydroxy-2-oxoglutarate glyoxylate-lyase (pyruvate-forming) | pyruvate + glyoxylate ⇌ 4-hydroxy-2-oxoglutarate(2-) | intracellular | 4.1.1.3, 4.1.2.14, 4.1.3.16 | VC395_0314 | -
citrate hydro-lyase (cis-aconitate-forming) | H2O + cis-aconitate(3-) ⇌ citrate | intracellular | 4.2.1.3, 4.2.1.4 | VC395_0621 or VC395_1457 or MetaCyc_GI4W_242_MONOMER or MetaCyc_GI4W_1044_MONOMER | -
acetyl-CoA:oxaloacetate C-acetyltransferase (thioester-hydrolysing) | H2O + acetyl-CoA(4-) + oxaloacetate ⇌ H(+) + CoA + citrate | intracellular | 2.3.3.1, 2.3.3.3, 4.1.3.7 | VC395_2207 or VC395_0814 or VC395_0815 or VC395_0816 or MetaCyc_GI4W_1761_MONOMER | -
Acetyl-CoA:acetyl-CoA C-acetyltransferase | CoA + acetoacetyl-CoA(4-) ⇌ 2 acetyl-CoA(4-) | intracellular | 2.3.1.16, 2.3.1.9 | VC395_A0622 | -
2-Phosphoglycolate phosphohydrolase | H2O + 2-phosphonatoglycolate(3-) ⇌ glycolate + phosphate | intracellular | 3.1.3.18 | VC395_2737 or MetaCyc_GI4W_2261_MONOMER | -
hydrogen-peroxide:hydrogen-peroxide oxidoreductase | 2 H2O + dioxygen ⇌ 2 hydrogen peroxide | intracellular | 1.11.1.21, 1.11.1.6 | VC395_1701 or MetaCyc_GI4W_1256_MONOMER or MetaCyc_GI4W_1278_MONOMER | -

Genes: VC395_0621, VC395_1457, MetaCyc_GI4W_242_MONOMER, MetaCyc_GI4W_1044_MONOMER, VC395_2207, VC395_0814, VC395_0815, VC395_0816, MetaCyc_GI4W_1761_MONOMER, VC395_0476, MetaCyc_GI4W_2845_MONOMER, VC395_A0622, VC395_2858, VC395_0498, MetaCyc_GI4W_2377_MONOMER, VC395_A0928, VC395_0436, VC395_0956, VC395_A0315, VC395_A0317, MetaCyc_GI4W_560_MONOMER, MetaCyc_GI4W_3812_MONOMER, VC395_0751, VC395_A0982, MetaCyc_GI4W_366_MONOMER, MetaCyc_GI4W_3147_MONOMER, VC395_0314, VC395_0753, VC395_2107, MetaCyc_GI4W_1662_MONOMER, VC395_1630, VC395_1631, VC395_1632, MetaCyc_GI4W_1210_MONOMER, VC395_2737, MetaCyc_GI4W_2261_MONOMER, VC395_A0621, VC395_A0314, MetaCyc_GI4W_2056_MONOMER, VC395_1701, MetaCyc_GI4W_1256_MONOMER, MetaCyc_GI4W_1278_MONOMER, MetaCyc_GI4W_2988_MONOMER, MetaCyc_GI4W_1644_MONOMER, MetaCyc_GI4W_2020_MONOMER

Subsystem: Glyoxylate and dicarboxylate metabolism